panAcinetobacter_johnsonii (opencobra/cobratoolbox): Tetrahydrobiopterin metabolism
Organism: an organism or community that the file does not name
3 reactions and 2 genes.

- 6,7-dihydrobiopterin + proton + Nicotinamide adenine dinucleotide - reduced -> Nicotinamide adenine dinucleotide + 5,6,7,8-tetrahydrobiopterin in the cytosol. 6, 7-Dihydropteridine Reductase (EC 1.5.1.34), encoded by g.2448.peg.1449.
- GTP + Water -> 7,8-dihydroneopterin 3-triphosphate(4-) + Formate + proton in the cytosol. GTP Cyclohydrolase I (EC 3.5.4.16), encoded by 575586.4.peg.1158.
- 6,7-dihydrobiopterin + proton + Nicotinamide adenine dinucleotide phosphate - reduced -> Nicotinamide adenine dinucleotide phosphate + 5,6,7,8-tetrahydrobiopterin in the cytosol. NADPH:6, 7-Dihydropteridine Oxidoreductase Ec:1.5.1.34, encoded by g.2448.peg.1449.